Pathway: Metabolic pathways - Ensifer sp. PDNC004 (part 1 of 10)
KEGG pathway enp01100
Organism: Ensifer sp. PDNC004 (Prokaryotes > Bacteria > Alphaproteobacteria > Ensifer)
Projected from a reference pathway through KEGG orthologs, so not all of it need apply to this organism.
Class: Pathway map

## Fatty acid biosynthesis, elongation (module M00083, complete in this genome)
1) Acetyl-[acyl-carrier protein] + Malonyl-[acyl-carrier protein] <=> Acetoacetyl-[acp]. Acetyl-[acyl-carrier protein] + Malonyl-[acyl-carrier protein] <=> Acetoacetyl-[acp] + CO2 + Acyl-carrier protein (R04355, EC 2.3.1.179, 2.3.1.41). Catalysed by 3-oxoacyl-[acyl-carrier-protein] synthase I: fabB (JVX98_21450); 3-oxoacyl-[acyl-carrier-protein] synthase II: JVX98_11085, JVX98_11090, fabF (JVX98_16245).
2) Acetoacetyl-[acp] <=> (3R)-3-Hydroxybutanoyl-[acyl-carrier protein]. (3R)-3-Hydroxybutanoyl-[acyl-carrier protein] + NADP+ <=> Acetoacetyl-[acp] + NADPH + H+ (R04533, EC 1.1.1.100). Catalysed by 3-oxoacyl-[acyl-carrier protein] reductase: JVX98_05130, fabG (JVX98_16255), JVX98_18570, JVX98_20605, JVX98_23985, JVX98_28995, JVX98_29000, JVX98_29495.
3) (3R)-3-Hydroxybutanoyl-[acyl-carrier protein] <=> But-2-enoyl-[acyl-carrier protein]. (3R)-3-Hydroxybutanoyl-[acyl-carrier protein] <=> But-2-enoyl-[acyl-carrier protein] + H2O (R04428, EC 4.2.1.59). Catalysed by 3-hydroxyacyl-[acyl-carrier protein] dehydratase / trans-2-decenoyl-[acyl-carrier protein] isomerase: fabA (JVX98_21445); 3-hydroxyacyl-[acyl-carrier-protein] dehydratase: JVX98_11080, fabZ (JVX98_14235).
4) But-2-enoyl-[acyl-carrier protein] <=> Butyryl-[acp]. Butyryl-[acp] + NAD+ <=> But-2-enoyl-[acyl-carrier protein] + NADH + H+ (R04429, EC 1.3.1.9). Catalysed by enoyl-[acyl-carrier protein] reductase I: fabI (JVX98_01425), fabI (JVX98_17800), fabI (JVX98_21455). Alternatively: Butyryl-[acp] + NADP+ <=> But-2-enoyl-[acyl-carrier protein] + NADPH + H+ (R04430, EC 1.3.1.10). Catalysed by enoyl-[acyl-carrier protein] reductase I: fabI.
5) Butyryl-[acp] + Malonyl-[acyl-carrier protein] <=> 3-Oxohexanoyl-[acp]. Butyryl-[acp] + Malonyl-[acyl-carrier protein] <=> 3-Oxohexanoyl-[acp] + CO2 + Acyl-carrier protein (R04952, EC 2.3.1.179, 2.3.1.41). Catalysed by 3-oxoacyl-[acyl-carrier-protein] synthase I: fabB; 3-oxoacyl-[acyl-carrier-protein] synthase II: JVX98_11085, JVX98_11090, fabF.
6) 3-Oxohexanoyl-[acp] <=> (3R)-3-Hydroxyhexanoyl-[acyl-carrier protein]. (3R)-3-Hydroxyhexanoyl-[acyl-carrier protein] + NADP+ <=> 3-Oxohexanoyl-[acp] + NADPH + H+ (R04953, EC 1.1.1.100). Catalysed by 3-oxoacyl-[acyl-carrier protein] reductase: JVX98_05130, fabG, JVX98_18570, JVX98_20605, JVX98_23985, JVX98_28995, JVX98_29000, JVX98_29495.
7) (3R)-3-Hydroxyhexanoyl-[acyl-carrier protein] <=> trans-Hex-2-enoyl-[acp]. (3R)-3-Hydroxyhexanoyl-[acyl-carrier protein] <=> trans-Hex-2-enoyl-[acp] + H2O (R04954, EC 4.2.1.59). Catalysed by 3-hydroxyacyl-[acyl-carrier protein] dehydratase / trans-2-decenoyl-[acyl-carrier protein] isomerase: fabA; 3-hydroxyacyl-[acyl-carrier-protein] dehydratase: JVX98_11080, fabZ.
8) trans-Hex-2-enoyl-[acp] <=> Hexanoyl-[acp]. Hexanoyl-[acp] + NAD+ <=> trans-Hex-2-enoyl-[acp] + NADH + H+ (R04955, EC 1.3.1.9). Catalysed by enoyl-[acyl-carrier protein] reductase I: fabI. Alternatively: Hexanoyl-[acp] + NADP+ <=> trans-Hex-2-enoyl-[acp] + NADPH + H+ (R04956, EC 1.3.1.10). Catalysed by enoyl-[acyl-carrier protein] reductase I: fabI.
9) Hexanoyl-[acp] + Malonyl-[acyl-carrier protein] <=> 3-Oxooctanoyl-[acp]. Hexanoyl-[acp] + Malonyl-[acyl-carrier protein] <=> 3-Oxooctanoyl-[acp] + CO2 + Acyl-carrier protein (R04957, EC 2.3.1.179, 2.3.1.41). Catalysed by 3-oxoacyl-[acyl-carrier-protein] synthase I: fabB; 3-oxoacyl-[acyl-carrier-protein] synthase II: JVX98_11085, JVX98_11090, fabF.
10) 3-Oxooctanoyl-[acp] <=> (3R)-3-Hydroxyoctanoyl-[acyl-carrier protein]. (3R)-3-Hydroxyoctanoyl-[acyl-carrier protein] + NADP+ <=> 3-Oxooctanoyl-[acp] + NADPH + H+ (R04536, EC 1.1.1.100). Catalysed by 3-oxoacyl-[acyl-carrier protein] reductase: JVX98_05130, fabG, JVX98_18570, JVX98_20605, JVX98_23985, JVX98_28995, JVX98_29000, JVX98_29495.
11) (3R)-3-Hydroxyoctanoyl-[acyl-carrier protein] <=> trans-Oct-2-enoyl-[acp]. (3R)-3-Hydroxyoctanoyl-[acyl-carrier protein] <=> trans-Oct-2-enoyl-[acp] + H2O (R04537, EC 4.2.1.59). Catalysed by 3-hydroxyacyl-[acyl-carrier protein] dehydratase / trans-2-decenoyl-[acyl-carrier protein] isomerase: fabA; 3-hydroxyacyl-[acyl-carrier-protein] dehydratase: JVX98_11080, fabZ.
12) trans-Oct-2-enoyl-[acp] <=> Octanoyl-[acp]. Octanoyl-[acp] + NAD+ <=> trans-Oct-2-enoyl-[acp] + NADH + H+ (R04958, EC 1.3.1.9). Catalysed by enoyl-[acyl-carrier protein] reductase I: fabI. Alternatively: Octanoyl-[acp] + NADP+ <=> trans-Oct-2-enoyl-[acp] + NADPH + H+ (R04959, EC 1.3.1.10). Catalysed by enoyl-[acyl-carrier protein] reductase I: fabI.
13) Octanoyl-[acp] + Malonyl-[acyl-carrier protein] <=> 3-Oxodecanoyl-[acp]. Octanoyl-[acp] + Malonyl-[acyl-carrier protein] <=> 3-Oxodecanoyl-[acp] + CO2 + Acyl-carrier protein (R04960, EC 2.3.1.179, 2.3.1.41). Catalysed by 3-oxoacyl-[acyl-carrier-protein] synthase I: fabB; 3-oxoacyl-[acyl-carrier-protein] synthase II: JVX98_11085, JVX98_11090, fabF.
14) 3-Oxodecanoyl-[acp] <=> (3R)-3-Hydroxydecanoyl-[acyl-carrier protein]. (3R)-3-Hydroxydecanoyl-[acyl-carrier protein] + NADP+ <=> 3-Oxodecanoyl-[acp] + NADPH (R04534, EC 1.1.1.100). Catalysed by 3-oxoacyl-[acyl-carrier protein] reductase: JVX98_05130, fabG, JVX98_18570, JVX98_20605, JVX98_23985, JVX98_28995, JVX98_29000, JVX98_29495.
15) (3R)-3-Hydroxydecanoyl-[acyl-carrier protein] <=> trans-Dec-2-enoyl-[acp]. (3R)-3-Hydroxydecanoyl-[acyl-carrier protein] <=> trans-Dec-2-enoyl-[acp] + H2O (R04535, EC 4.2.1.59). Catalysed by 3-hydroxyacyl-[acyl-carrier protein] dehydratase / trans-2-decenoyl-[acyl-carrier protein] isomerase: fabA; 3-hydroxyacyl-[acyl-carrier-protein] dehydratase: JVX98_11080, fabZ.
16) trans-Dec-2-enoyl-[acp] <=> Decanoyl-[acp]. Decanoyl-[acp] + NAD+ <=> trans-Dec-2-enoyl-[acp] + NADH + H+ (R04961, EC 1.3.1.9). Catalysed by enoyl-[acyl-carrier protein] reductase I: fabI. Alternatively: Decanoyl-[acp] + NADP+ <=> trans-Dec-2-enoyl-[acp] + NADPH + H+ (R04962, EC 1.3.1.10). Catalysed by enoyl-[acyl-carrier protein] reductase I: fabI.
17) Decanoyl-[acp] + Malonyl-[acyl-carrier protein] <=> 3-Oxododecanoyl-[acp]. Decanoyl-[acp] + Malonyl-[acyl-carrier protein] <=> 3-Oxododecanoyl-[acp] + CO2 + Acyl-carrier protein (R04963, EC 2.3.1.179, 2.3.1.41). Catalysed by 3-oxoacyl-[acyl-carrier-protein] synthase I: fabB; 3-oxoacyl-[acyl-carrier-protein] synthase II: JVX98_11085, JVX98_11090, fabF.
18) 3-Oxododecanoyl-[acp] <=> (3R)-3-Hydroxydodecanoyl-[acyl-carrier protein]. (3R)-3-Hydroxydodecanoyl-[acyl-carrier protein] + NADP+ <=> 3-Oxododecanoyl-[acp] + NADPH + H+ (R04964, EC 1.1.1.100). Catalysed by 3-oxoacyl-[acyl-carrier protein] reductase: JVX98_05130, fabG, JVX98_18570, JVX98_20605, JVX98_23985, JVX98_28995, JVX98_29000, JVX98_29495.
19) (3R)-3-Hydroxydodecanoyl-[acyl-carrier protein] <=> trans-Dodec-2-enoyl-[acp]. (3R)-3-Hydroxydodecanoyl-[acyl-carrier protein] <=> trans-Dodec-2-enoyl-[acp] + H2O (R04965, EC 4.2.1.59). Catalysed by 3-hydroxyacyl-[acyl-carrier protein] dehydratase / trans-2-decenoyl-[acyl-carrier protein] isomerase: fabA; 3-hydroxyacyl-[acyl-carrier-protein] dehydratase: JVX98_11080, fabZ.
20) trans-Dodec-2-enoyl-[acp] <=> Dodecanoyl-[acyl-carrier protein]. Dodecanoyl-[acyl-carrier protein] + NAD+ <=> trans-Dodec-2-enoyl-[acp] + NADH + H+ (R04724, EC 1.3.1.9). Catalysed by enoyl-[acyl-carrier protein] reductase I: fabI. Alternatively: Dodecanoyl-[acyl-carrier protein] + NADP+ <=> trans-Dodec-2-enoyl-[acp] + NADPH + H+ (R04725, EC 1.3.1.10). Catalysed by enoyl-[acyl-carrier protein] reductase I: fabI.
21) Dodecanoyl-[acyl-carrier protein] + Malonyl-[acyl-carrier protein] <=> 3-Oxotetradecanoyl-[acp]. Dodecanoyl-[acyl-carrier protein] + Malonyl-[acyl-carrier protein] <=> 3-Oxotetradecanoyl-[acp] + CO2 + Acyl-carrier protein (R04726, EC 2.3.1.179, 2.3.1.41). Catalysed by 3-oxoacyl-[acyl-carrier-protein] synthase I: fabB; 3-oxoacyl-[acyl-carrier-protein] synthase II: JVX98_11085, JVX98_11090, fabF.
22) 3-Oxotetradecanoyl-[acp] <=> (3R)-3-Hydroxytetradecanoyl-[acyl-carrier protein]. (3R)-3-Hydroxytetradecanoyl-[acyl-carrier protein] + NADP+ <=> 3-Oxotetradecanoyl-[acp] + NADPH + H+ (R04566, EC 1.1.1.100). Catalysed by 3-oxoacyl-[acyl-carrier protein] reductase: JVX98_05130, fabG, JVX98_18570, JVX98_20605, JVX98_23985, JVX98_28995, JVX98_29000, JVX98_29495.
23) (3R)-3-Hydroxytetradecanoyl-[acyl-carrier protein] <=> trans-Tetradec-2-enoyl-[acp]. (3R)-3-Hydroxytetradecanoyl-[acyl-carrier protein] <=> trans-Tetradec-2-enoyl-[acp] + H2O (R04568, EC 4.2.1.59). Catalysed by 3-hydroxyacyl-[acyl-carrier protein] dehydratase / trans-2-decenoyl-[acyl-carrier protein] isomerase: fabA; 3-hydroxyacyl-[acyl-carrier-protein] dehydratase: JVX98_11080, fabZ.
24) trans-Tetradec-2-enoyl-[acp] <=> Tetradecanoyl-[acp]. Tetradecanoyl-[acp] + NAD+ <=> trans-Tetradec-2-enoyl-[acp] + NADH + H+ (R04966, EC 1.3.1.9). Catalysed by enoyl-[acyl-carrier protein] reductase I: fabI. Alternatively: Tetradecanoyl-[acp] + NADP+ <=> trans-Tetradec-2-enoyl-[acp] + NADPH + H+ (R04967, EC 1.3.1.10). Catalysed by enoyl-[acyl-carrier protein] reductase I: fabI.
25) Tetradecanoyl-[acp] + Malonyl-[acyl-carrier protein] <=> 3-Oxohexadecanoyl-[acp]. Tetradecanoyl-[acp] + Malonyl-[acyl-carrier protein] <=> 3-Oxohexadecanoyl-[acp] + CO2 + Acyl-carrier protein (R04968, EC 2.3.1.179, 2.3.1.41). Catalysed by 3-oxoacyl-[acyl-carrier-protein] synthase I: fabB; 3-oxoacyl-[acyl-carrier-protein] synthase II: JVX98_11085, JVX98_11090, fabF.
26) 3-Oxohexadecanoyl-[acp] <=> (3R)-3-Hydroxypalmitoyl-[acyl-carrier protein]. (3R)-3-Hydroxypalmitoyl-[acyl-carrier protein] + NADP+ <=> 3-Oxohexadecanoyl-[acp] + NADPH + H+ (R04543, EC 1.1.1.100). Catalysed by 3-oxoacyl-[acyl-carrier protein] reductase: JVX98_05130, fabG, JVX98_18570, JVX98_20605, JVX98_23985, JVX98_28995, JVX98_29000, JVX98_29495.
27) (3R)-3-Hydroxypalmitoyl-[acyl-carrier protein] <=> trans-Hexadec-2-enoyl-[acp]. (3R)-3-Hydroxypalmitoyl-[acyl-carrier protein] <=> trans-Hexadec-2-enoyl-[acp] + H2O (R04544, EC 4.2.1.59). Catalysed by 3-hydroxyacyl-[acyl-carrier protein] dehydratase / trans-2-decenoyl-[acyl-carrier protein] isomerase: fabA; 3-hydroxyacyl-[acyl-carrier-protein] dehydratase: JVX98_11080, fabZ.
28) trans-Hexadec-2-enoyl-[acp] <=> Hexadecanoyl-[acp]. Hexadecanoyl-[acp] + NAD+ <=> trans-Hexadec-2-enoyl-[acp] + NADH + H+ (R04969, EC 1.3.1.9). Catalysed by enoyl-[acyl-carrier protein] reductase I: fabI. Alternatively: Hexadecanoyl-[acp] + NADP+ <=> trans-Hexadec-2-enoyl-[acp] + NADPH + H+ (R04970, EC 1.3.1.10). Catalysed by enoyl-[acyl-carrier protein] reductase I: fabI.

## Tetrahydrofolate biosynthesis, GTP => THF (module M00126, complete in this genome)
1) GTP <=> Formamidopyrimidine nucleoside triphosphate. GTP + H2O <=> Formamidopyrimidine nucleoside triphosphate (R00428, EC 3.5.4.16). Catalysed by GTP cyclohydrolase IA: folE (JVX98_03910), folE (JVX98_14765).
2) Formamidopyrimidine nucleoside triphosphate <=> 2,5-Diaminopyrimidine nucleoside triphosphate. Formamidopyrimidine nucleoside triphosphate + H2O <=> 2,5-Diaminopyrimidine nucleoside triphosphate + Formate (R05046, EC 3.5.4.16). Catalysed by GTP cyclohydrolase IA: folE.
3) 2,5-Diaminopyrimidine nucleoside triphosphate <=> 2,5-Diamino-6-(5'-triphosphoryl-3',4'-trihydroxy-2'-oxopentyl)-amino-4-oxopyrimidine (R05048, EC 3.5.4.16). Catalysed by GTP cyclohydrolase IA: folE.
4) 2,5-Diamino-6-(5'-triphosphoryl-3',4'-trihydroxy-2'-oxopentyl)-amino-4-oxopyrimidine <=> 7,8-Dihydroneopterin 3'-triphosphate. 7,8-Dihydroneopterin 3'-triphosphate + H2O <=> 2,5-Diamino-6-(5'-triphosphoryl-3',4'-trihydroxy-2'-oxopentyl)-amino-4-oxopyrimidine (R04639, EC 3.5.4.16). Catalysed by GTP cyclohydrolase IA: folE.
5) 7,8-Dihydroneopterin 3'-triphosphate <=> Dihydroneopterin phosphate. 7,8-Dihydroneopterin 3'-triphosphate + H2O <=> Dihydroneopterin phosphate + Diphosphate (R04638, EC 3.6.1.67). Catalysed by dihydroneopterin triphosphate diphosphatase: JVX98_17390.
6) Dihydroneopterin phosphate <=> 7,8-Dihydroneopterin. Reaction R04621. No gene is listed for this step.
* Alternative to steps 5-6: 7,8-Dihydroneopterin 3'-triphosphate <=> 7,8-Dihydroneopterin. 7,8-Dihydroneopterin 3'-triphosphate + 3 H2O <=> 7,8-Dihydroneopterin + 3 Orthophosphate (R04620, EC 3.1.3.1). Catalysed by alkaline phosphatase D: JVX98_23610.
7) 7,8-Dihydroneopterin <=> 6-(Hydroxymethyl)-7,8-dihydropterin. 7,8-Dihydroneopterin <=> Glycolaldehyde + 6-(Hydroxymethyl)-7,8-dihydropterin (R03504, EC 4.1.2.25). Catalysed by 7,8-dihydroneopterin aldolase/epimerase/oxygenase: folB (JVX98_11945).
8) 6-(Hydroxymethyl)-7,8-dihydropterin <=> 6-Hydroxymethyl-7,8-dihydropterin diphosphate. ATP + 6-(Hydroxymethyl)-7,8-dihydropterin <=> AMP + 6-Hydroxymethyl-7,8-dihydropterin diphosphate (R03503, EC 2.7.6.3). Catalysed by 2-amino-4-hydroxy-6-hydroxymethyldihydropteridine diphosphokinase: folK (JVX98_11950).
9) From the product of step 7: 6-(Hydroxymethyl)-7,8-dihydropterin <=> Dihydropteroate. 6-(Hydroxymethyl)-7,8-dihydropterin + 4-Aminobenzoate <=> Dihydropteroate + H2O (R03066, EC 2.5.1.15). Catalysed by dihydropteroate synthase: folP (JVX98_11940).
10) From the product of step 8: 6-Hydroxymethyl-7,8-dihydropterin diphosphate <=> Dihydropteroate. 6-Hydroxymethyl-7,8-dihydropterin diphosphate + 4-Aminobenzoate <=> Diphosphate + Dihydropteroate (R03067, EC 2.5.1.15). Catalysed by dihydropteroate synthase: folP.
11) Dihydropteroate <=> Dihydrofolate. ATP + Dihydropteroate + L-Glutamate <=> ADP + Orthophosphate + Dihydrofolate (R02237, EC 6.3.2.12, 6.3.2.17). Catalysed by dihydrofolate synthase / folylpolyglutamate synthase: JVX98_22370.
12) Dihydrofolate <=> Tetrahydrofolate. Tetrahydrofolate + NAD+ <=> Dihydrofolate + NADH + H+ (R00936, EC 1.5.1.3). Catalysed by dihydrofolate reductase: JVX98_09030. Alternatively: Tetrahydrofolate + NADP+ <=> Dihydrofolate + NADPH + H+ (R00939, EC 1.5.1.3). Catalysed by dihydrofolate reductase: JVX98_09030.

## Citrate cycle (TCA cycle, Krebs cycle) (module M00009, complete in this genome)
1) Acetyl-CoA + Oxaloacetate <=> Citrate. Citrate + CoA <=> Acetyl-CoA + H2O + Oxaloacetate (R00351, EC 2.3.3.1). Catalysed by citrate synthase: JVX98_05295, JVX98_05300, gltA (JVX98_14215).
2) Citrate <=> Isocitrate. Citrate <=> cis-Aconitate + H2O (R01325, EC 4.2.1.3). Catalysed by aconitate hydratase A / 2-methylisocitrate dehydratase: acnA (JVX98_23115). Then: Isocitrate <=> cis-Aconitate + H2O (R01900, EC 4.2.1.3). Catalysed by aconitate hydratase A / 2-methylisocitrate dehydratase: acnA. Alternatively: Citrate <=> Isocitrate (R01324, EC 4.2.1.3). Catalysed by aconitate hydratase A / 2-methylisocitrate dehydratase: acnA.
3) Isocitrate <=> 2-Oxoglutarate. Isocitrate + NADP+ <=> Oxalosuccinate + NADPH + H+ (R01899, EC 1.1.1.42). Catalysed by isocitrate dehydrogenase: JVX98_12025. Then: Oxalosuccinate <=> 2-Oxoglutarate + CO2 (R00268, EC 1.1.1.42). Catalysed by isocitrate dehydrogenase: JVX98_12025. Alternatively: Isocitrate + NADP+ <=> 2-Oxoglutarate + CO2 + NADPH + H+ (R00267, EC 1.1.1.42). Catalysed by isocitrate dehydrogenase: JVX98_12025.
4) 2-Oxoglutarate + Enzyme N6-(lipoyl)lysine => [Dihydrolipoyllysine-residue succinyltransferase] S-succinyldihydrolipoyllysine. 2-Oxoglutarate + Thiamin diphosphate <=> 3-Carboxy-1-hydroxypropyl-ThPP + CO2 (R00621, EC 1.2.4.2). Catalysed by 2-oxoglutarate dehydrogenase E1 component: JVX98_23755. Then: 3-Carboxy-1-hydroxypropyl-ThPP + Enzyme N6-(lipoyl)lysine <=> [Dihydrolipoyllysine-residue succinyltransferase] S-succinyldihydrolipoyllysine + Thiamin diphosphate (R03316, EC 1.2.4.2). Catalysed by 2-oxoglutarate dehydrogenase E1 component: JVX98_23755. Alternatively: 2-Oxoglutarate + Enzyme N6-(lipoyl)lysine <=> [Dihydrolipoyllysine-residue succinyltransferase] S-succinyldihydrolipoyllysine + CO2 (R01700, EC 1.2.4.2). Catalysed by 2-oxoglutarate dehydrogenase E1 component: JVX98_23755.
5) [Dihydrolipoyllysine-residue succinyltransferase] S-succinyldihydrolipoyllysine => Succinyl-CoA + Enzyme N6-(dihydrolipoyl)lysine. Succinyl-CoA + Enzyme N6-(dihydrolipoyl)lysine <=> CoA + [Dihydrolipoyllysine-residue succinyltransferase] S-succinyldihydrolipoyllysine (R02570, EC 2.3.1.61). Catalysed by 2-oxoglutarate dehydrogenase E2 component (dihydrolipoamide succinyltransferase): odhB (JVX98_23760).
6) Enzyme N6-(dihydrolipoyl)lysine <=> Enzyme N6-(lipoyl)lysine. Enzyme N6-(dihydrolipoyl)lysine + NAD+ <=> Enzyme N6-(lipoyl)lysine + NADH + H+ (R07618, EC 1.8.1.4). Catalysed by dihydrolipoyl dehydrogenase: lpdA (JVX98_14535), JVX98_23790, lpdA (JVX98_24415).
7) Succinyl-CoA <=> Succinate. ATP + Succinate + CoA <=> ADP + Orthophosphate + Succinyl-CoA (R00405, EC 6.2.1.5). Catalysed by succinyl-CoA synthetase alpha subunit: sucD (JVX98_23750); succinyl-CoA synthetase beta subunit: sucC (JVX98_23745). Alternatively: Succinyl-CoA + Acetate <=> Acetyl-CoA + Succinate (R10343, EC 2.8.3.18). Catalysed by succinyl-CoA:acetate CoA-transferase: JVX98_14420.
8) Succinate <=> Fumarate. Quinone + Succinate <=> Hydroquinone + Fumarate (R02164, EC 1.3.5.1). Catalysed by succinate dehydrogenase flavoprotein subunit: JVX98_23720; succinate dehydrogenase iron-sulfur subunit: JVX98_23725; succinate dehydrogenase cytochrome b subunit: sdhC (JVX98_23710); succinate dehydrogenase membrane anchor subunit: sdhD (JVX98_23715).
9) Fumarate <=> (S)-Malate. (S)-Malate <=> Fumarate + H2O (R01082, EC 4.2.1.2). Catalysed by fumarate hydratase, class II: fumC (JVX98_11675).
10) (S)-Malate <=> Oxaloacetate. (S)-Malate + NAD+ <=> Oxaloacetate + NADH + H+ (R00342, EC 1.1.1.37). Catalysed by malate dehydrogenase: mdh (JVX98_23740).

## Pentose phosphate pathway (Pentose phosphate cycle) (module M00004, complete in this genome)
1) beta-D-Glucose 6-phosphate <=> D-Glucono-1,5-lactone 6-phosphate. beta-D-Glucose 6-phosphate + NADP+ <=> D-Glucono-1,5-lactone 6-phosphate + NADPH + H+ (R02736, EC 1.1.1.363, 1.1.1.49). Catalysed by glucose-6-phosphate 1-dehydrogenase: zwf (JVX98_18815). Alternatively: beta-D-Glucose 6-phosphate + NAD+ <=> D-Glucono-1,5-lactone 6-phosphate + NADH + H+ (R10907, EC 1.1.1.363). Catalysed by glucose-6-phosphate 1-dehydrogenase: zwf.
2) D-Glucono-1,5-lactone 6-phosphate <=> 6-Phospho-D-gluconate. D-Glucono-1,5-lactone 6-phosphate + H2O <=> 6-Phospho-D-gluconate (R02035, EC 3.1.1.31). Catalysed by 6-phosphogluconolactonase: pgl (JVX98_18820).
3) 6-Phospho-D-gluconate <=> D-Ribulose 5-phosphate. 6-Phospho-D-gluconate + NADP+ <=> D-Ribulose 5-phosphate + CO2 + NADPH + H+ (R01528, EC 1.1.1.44). Catalysed by 6-phosphogluconate dehydrogenase: gndA (JVX98_11190). Alternatively: 6-Phospho-D-gluconate + NAD+ <=> D-Ribulose 5-phosphate + CO2 + NADH + H+ (R10221, EC 1.1.1.343). Catalysed by 6-phosphogluconate dehydrogenase: gndA.
4) D-Ribulose 5-phosphate <=> D-Xylulose 5-phosphate (R01529, EC 5.1.3.1). Catalysed by ribulose-phosphate 3-epimerase: JVX98_12185.
5) From the product of step 3: D-Ribulose 5-phosphate <=> D-Ribose 5-phosphate. D-Ribose 5-phosphate <=> D-Ribulose 5-phosphate (R01056, EC 5.3.1.6). Catalysed by ribose 5-phosphate isomerase A: rpiA (JVX98_11690).
6) D-Ribose 5-phosphate + D-Xylulose 5-phosphate <=> Sedoheptulose 7-phosphate + D-Glyceraldehyde 3-phosphate. Sedoheptulose 7-phosphate + D-Glyceraldehyde 3-phosphate <=> D-Ribose 5-phosphate + D-Xylulose 5-phosphate (R01641, EC 2.2.1.1). Catalysed by transketolase: tkt (JVX98_25385), JVX98_31545, JVX98_31550.
7) Sedoheptulose 7-phosphate + D-Glyceraldehyde 3-phosphate <=> D-Erythrose 4-phosphate + D-Fructose 6-phosphate (R08575, EC 2.2.1.2). Catalysed by transaldolase: fsa (JVX98_23835).
8) D-Erythrose 4-phosphate + D-Xylulose 5-phosphate <=> D-Fructose 6-phosphate + D-Glyceraldehyde 3-phosphate. D-Fructose 6-phosphate + D-Glyceraldehyde 3-phosphate <=> D-Erythrose 4-phosphate + D-Xylulose 5-phosphate (R01067, EC 2.2.1.1). Catalysed by transketolase: tkt, JVX98_31545, JVX98_31550.
9) D-Fructose 6-phosphate <=> alpha-D-Glucose 6-phosphate. alpha-D-Glucose 6-phosphate <=> D-Fructose 6-phosphate (R13199, EC 5.3.1.9). Catalysed by glucose-6-phosphate isomerase: pgi (JVX98_19965).
10) alpha-D-Glucose 6-phosphate <=> beta-D-Glucose 6-phosphate (R02739, EC 5.3.1.9). Catalysed by glucose-6-phosphate isomerase: pgi.

## Valine/isoleucine biosynthesis, pyruvate => valine / 2-oxobutanoate => isoleucine (module M00019, complete in this genome)
1) Pyruvate <=> (S)-2-Acetolactate. (S)-2-Acetolactate + CO2 <=> 2 Pyruvate (R00226, EC 2.2.1.6). Catalysed by acetolactate synthase I/II/III large subunit: JVX98_08595, JVX98_09120, JVX98_09485, JVX98_19550, JVX98_29205; acetolactate synthase I/III small subunit: ilvN (JVX98_09125).
2) (S)-2-Acetolactate <=> 3-Hydroxy-3-methyl-2-oxobutanoic acid (R05071, EC 1.1.1.86). Catalysed by ketol-acid reductoisomerase: ilvC (JVX98_09450).
3) 3-Hydroxy-3-methyl-2-oxobutanoic acid => (R)-2,3-Dihydroxy-3-methylbutanoate. (R)-2,3-Dihydroxy-3-methylbutanoate + NADP+ <=> 3-Hydroxy-3-methyl-2-oxobutanoic acid + NADPH + H+ (R04440, EC 1.1.1.86). Catalysed by ketol-acid reductoisomerase: ilvC.
* Alternative to steps 2-3: (S)-2-Acetolactate => (R)-2,3-Dihydroxy-3-methylbutanoate. (R)-2,3-Dihydroxy-3-methylbutanoate + NADP+ <=> (S)-2-Acetolactate + NADPH + H+ (R04439, EC 1.1.1.86). Catalysed by ketol-acid reductoisomerase: ilvC.
4) (R)-2,3-Dihydroxy-3-methylbutanoate <=> 3-Methyl-2-oxobutanoic acid. (R)-2,3-Dihydroxy-3-methylbutanoate <=> 3-Methyl-2-oxobutanoic acid + H2O (R04441, EC 4.2.1.9). Catalysed by dihydroxy-acid dehydratase: ilvD (JVX98_25015).
5) 3-Methyl-2-oxobutanoic acid <=> L-Valine. L-Valine + 2-Oxoglutarate <=> 3-Methyl-2-oxobutanoic acid + L-Glutamate (R01214, EC 2.6.1.42). Catalysed by branched-chain amino acid aminotransferase: JVX98_17215, JVX98_27950.
6) New starting compound: 2-Oxobutanoate <=> (S)-2-Aceto-2-hydroxybutanoate. Pyruvate + 2-Oxobutanoate <=> (S)-2-Aceto-2-hydroxybutanoate + CO2 (R08648, EC 2.2.1.6). Catalysed by acetolactate synthase I/II/III large subunit: JVX98_08595, JVX98_09120, JVX98_09485, JVX98_19550, JVX98_29205; acetolactate synthase I/III small subunit: ilvN.
7) (S)-2-Aceto-2-hydroxybutanoate <=> (R)-3-Hydroxy-3-methyl-2-oxopentanoate (R05069, EC 1.1.1.86). Catalysed by ketol-acid reductoisomerase: ilvC.
8) (R)-3-Hydroxy-3-methyl-2-oxopentanoate => (R)-2,3-Dihydroxy-3-methylpentanoate. (R)-2,3-Dihydroxy-3-methylpentanoate + NADP+ <=> (R)-3-Hydroxy-3-methyl-2-oxopentanoate + NADPH + H+ (R05068, EC 1.1.1.86). Catalysed by ketol-acid reductoisomerase: ilvC.
9) (R)-2,3-Dihydroxy-3-methylpentanoate <=> (S)-3-Methyl-2-oxopentanoic acid. (R)-2,3-Dihydroxy-3-methylpentanoate <=> (S)-3-Methyl-2-oxopentanoic acid + H2O (R05070, EC 4.2.1.9). Catalysed by dihydroxy-acid dehydratase: ilvD.
10) (S)-3-Methyl-2-oxopentanoic acid <=> L-Isoleucine. L-Isoleucine + 2-Oxoglutarate <=> (S)-3-Methyl-2-oxopentanoic acid + L-Glutamate (R02199, EC 2.6.1.42). Catalysed by branched-chain amino acid aminotransferase: JVX98_17215, JVX98_27950.

## De novo purine biosynthesis, PRPP + glutamine => IMP (module M00048, complete in this genome)
1) 5-Phospho-alpha-D-ribose 1-diphosphate + L-Glutamine <=> 5-Phosphoribosylamine. 5-Phosphoribosylamine + Diphosphate + L-Glutamate <=> L-Glutamine + 5-Phospho-alpha-D-ribose 1-diphosphate + H2O (R01072, EC 2.4.2.14). Catalysed by amidophosphoribosyltransferase: JVX98_16345.
2) 5-Phosphoribosylamine <=> 5'-Phosphoribosylglycinamide. ATP + 5-Phosphoribosylamine + Glycine <=> ADP + Orthophosphate + 5'-Phosphoribosylglycinamide (R04144, EC 6.3.4.13). Catalysed by phosphoribosylamine---glycine ligase: purD (JVX98_18025).
3) 5'-Phosphoribosylglycinamide <=> 5'-Phosphoribosyl-N-formylglycinamide. 10-Formyltetrahydrofolate + 5'-Phosphoribosylglycinamide <=> Tetrahydrofolate + 5'-Phosphoribosyl-N-formylglycinamide (R04325, EC 2.1.2.2). Catalysed by phosphoribosylglycinamide formyltransferase 1: JVX98_16040.
4) 5'-Phosphoribosyl-N-formylglycinamide <=> 2-(Formamido)-N1-(5'-phosphoribosyl)acetamidine. ATP + 5'-Phosphoribosyl-N-formylglycinamide + L-Glutamine + H2O <=> ADP + Orthophosphate + 2-(Formamido)-N1-(5'-phosphoribosyl)acetamidine + L-Glutamate (R04463, EC 6.3.5.3). Catalysed by phosphoribosylformylglycinamidine synthase subunit PurS: purS (JVX98_12135); phosphoribosylformylglycinamidine synthase subunit PurQ / glutaminase: purQ (JVX98_12130); phosphoribosylformylglycinamidine synthase subunit PurL: purL (JVX98_12105).
5) 2-(Formamido)-N1-(5'-phosphoribosyl)acetamidine <=> Aminoimidazole ribotide. ATP + 2-(Formamido)-N1-(5'-phosphoribosyl)acetamidine <=> ADP + Orthophosphate + Aminoimidazole ribotide (R04208, EC 6.3.3.1). Catalysed by phosphoribosylformylglycinamidine cyclo-ligase: JVX98_16035.
6) Aminoimidazole ribotide <=> 5-Carboxyamino-1-(5-phospho-D-ribosyl)imidazole. ATP + Aminoimidazole ribotide + HCO3- <=> ADP + Orthophosphate + 5-Carboxyamino-1-(5-phospho-D-ribosyl)imidazole (R07404, EC 6.3.4.18). Catalysed by 5-(carboxyamino)imidazole ribonucleotide synthase: JVX98_25235.
7) 5-Carboxyamino-1-(5-phospho-D-ribosyl)imidazole <=> 1-(5-Phospho-D-ribosyl)-5-amino-4-imidazolecarboxylate (R07405, EC 5.4.99.18). Catalysed by 5-(carboxyamino)imidazole ribonucleotide mutase: purE (JVX98_25240).
8) 1-(5-Phospho-D-ribosyl)-5-amino-4-imidazolecarboxylate <=> 1-(5'-Phosphoribosyl)-5-amino-4-(N-succinocarboxamide)-imidazole. ATP + 1-(5-Phospho-D-ribosyl)-5-amino-4-imidazolecarboxylate + L-Aspartate <=> ADP + Orthophosphate + 1-(5'-Phosphoribosyl)-5-amino-4-(N-succinocarboxamide)-imidazole (R04591, EC 6.3.2.6). Catalysed by phosphoribosylaminoimidazole-succinocarboxamide synthase: JVX98_12140, JVX98_12455.
9) 1-(5'-Phosphoribosyl)-5-amino-4-(N-succinocarboxamide)-imidazole <=> 1-(5'-Phosphoribosyl)-5-amino-4-imidazolecarboxamide. 1-(5'-Phosphoribosyl)-5-amino-4-(N-succinocarboxamide)-imidazole <=> Fumarate + 1-(5'-Phosphoribosyl)-5-amino-4-imidazolecarboxamide (R04559, EC 4.3.2.2). Catalysed by adenylosuccinate lyase: JVX98_12170.
10) 1-(5'-Phosphoribosyl)-5-amino-4-imidazolecarboxamide <=> 1-(5'-Phosphoribosyl)-5-formamido-4-imidazolecarboxamide. 10-Formyltetrahydrofolate + 1-(5'-Phosphoribosyl)-5-amino-4-imidazolecarboxamide <=> Tetrahydrofolate + 1-(5'-Phosphoribosyl)-5-formamido-4-imidazolecarboxamide (R04560, EC 2.1.2.3). Catalysed by phosphoribosylaminoimidazolecarboxamide formyltransferase / IMP cyclohydrolase: purH (JVX98_22635).
11) 1-(5'-Phosphoribosyl)-5-formamido-4-imidazolecarboxamide <=> IMP. IMP + H2O <=> 1-(5'-Phosphoribosyl)-5-formamido-4-imidazolecarboxamide (R01127, EC 3.5.4.10). Catalysed by phosphoribosylaminoimidazolecarboxamide formyltransferase / IMP cyclohydrolase: purH.

## Cobalamin biosynthesis, aerobic, uroporphyrinogen III => precorrin 2 => cobyrinate a,c-diamide (module M00925, complete in this genome)
1) Uroporphyrinogen III <=> Precorrin 2. 2 S-Adenosyl-L-methionine + Uroporphyrinogen III <=> 2 S-Adenosyl-L-homocysteine + Precorrin 2 (R03194, EC 2.1.1.107). Catalysed by uroporphyrin-III C-methyltransferase / precorrin-2 dehydrogenase / sirohydrochlorin ferrochelatase: cobA (JVX98_03780), cobA (JVX98_14445); uroporphyrin-III C-methyltransferase: cobA (JVX98_11040).
2) Precorrin 2 <=> Precorrin 3A. S-Adenosyl-L-methionine + Precorrin 2 <=> S-Adenosyl-L-homocysteine + Precorrin 3A + H+ (R03948, EC 2.1.1.130). Catalysed by precorrin-2/cobalt-factor-2 C20-methyltransferase: JVX98_24480.
3) Precorrin 3A <=> Precorrin 3B. Precorrin 3A + Oxygen + NADH + H+ <=> Precorrin 3B + NAD+ + H2O (R05217, EC 1.14.13.83). Catalysed by precorrin-3B synthase: cobG (JVX98_24470).
4) Precorrin 3B <=> Precorrin 4. S-Adenosyl-L-methionine + Precorrin 3B <=> S-Adenosyl-L-homocysteine + Precorrin 4 (R05180, EC 2.1.1.131). Catalysed by precorrin-3B C17-methyltransferase / cobalt-factor III methyltransferase: JVX98_24485.
5) Precorrin 4 <=> Precorrin 5. S-Adenosyl-L-methionine + Precorrin 4 <=> S-Adenosyl-L-homocysteine + Precorrin 5 (R05181, EC 2.1.1.133). Catalysed by precorrin-4/cobalt-precorrin-4 C11-methyltransferase: cobM (JVX98_24500).
6) Precorrin 5 <=> Precorrin 6X. Precorrin 6X + Acetate + S-Adenosyl-L-homocysteine <=> Precorrin 5 + S-Adenosyl-L-methionine + H2O (R05219, EC 2.1.1.152). Catalysed by precorrin-6A synthase: cobF (JVX98_24465).
7) Precorrin 6X <=> Precorrin 6Y. Precorrin 6Y + NADP+ <=> Precorrin 6X + NADPH + H+ (R05150, EC 1.3.1.54). Catalysed by precorrin-6A/cobalt-precorrin-6A reductase: JVX98_24490.
8) Precorrin 6Y <=> Precorrin 8X. 2 S-Adenosyl-L-methionine + Precorrin 6Y <=> 2 S-Adenosyl-L-homocysteine + Precorrin 8X + CO2 (R05149, EC 2.1.1.132). Catalysed by precorrin-6B C5,15-methyltransferase / cobalt-precorrin-6B C5,C15-methyltransferase: cbiE (JVX98_24495).
9) Precorrin 8X <=> Hydrogenobyrinate (R05177, EC 5.4.99.61). Catalysed by precorrin-8X/cobalt-precorrin-8 methylmutase: JVX98_24475.
